Pathway: Carbon metabolism - Candida albicans
KEGG pathway cal01200
Organism: Candida albicans (Eukaryotes > Fungi > Ascomycetes > Pichiomycetes)
Genes are placed on KEGG's reference pathway by orthology. The organism may not use every step.
Class: Pathway map

Carbon metabolism is the most basic aspect of life. This map presents an overall view of central carbon metabolism, where the number of carbons is shown for each compound denoted by a circle, excluding a cofactor (CoA, CoM, THF, or THMPT) that is replaced by an asterisk. The map contains carbon utilization pathways of glycolysis (map00010), pentose phosphate pathway (map00030), and citrate cycle (map00020), and six known carbon fixation pathways (map00710 and map00720) as well as some pathways of methane metabolism (map00680). The six carbon fixation pathways are: (1) reductive pentose phosphate cycle (Calvin cycle) in plants and cyanobacteria that perform oxygenic photosynthesis, (2) reductive citrate cycle in photosynthetic green sulfur bacteria and some chemolithoautotrophs, (3) 3-hydroxypropionate bi-cycle in photosynthetic green nonsulfur bacteria, two variants of 4-hydroxybutyrate pathways in Crenarchaeota called (4) hydroxypropionate-hydroxybutyrate cycle and (5) dicarboxylate-hydroxybutyrate cycle, and (6) reductive acetyl-CoA pathway in methanogenic bacteria.

Pentose phosphate pathway (Pentose phosphate cycle) (module M00004, complete in this genome):
Step 1: beta-D-Glucose 6-phosphate => D-Glucono-1,5-lactone 6-phosphate. beta-D-Glucose 6-phosphate + NADP+ <=> D-Glucono-1,5-lactone 6-phosphate + NADPH + H+ (R02736, EC 1.1.1.363, 1.1.1.49). Catalysed by glucose-6-phosphate 1-dehydrogenase: ZWF1 (CAALFM_C108980CA). Alternatively: beta-D-Glucose 6-phosphate + NAD+ <=> D-Glucono-1,5-lactone 6-phosphate + NADH + H+ (R10907, EC 1.1.1.363). Catalysed by glucose-6-phosphate 1-dehydrogenase: ZWF1.
Step 2: D-Glucono-1,5-lactone 6-phosphate => 6-Phospho-D-gluconate. D-Glucono-1,5-lactone 6-phosphate + H2O <=> 6-Phospho-D-gluconate (R02035, EC 3.1.1.31). Catalysed by 6-phosphogluconolactonase: CaO19.1355 (CAALFM_C209970CA), SOL3 (CAALFM_CR06700CA).
Step 3: 6-Phospho-D-gluconate => D-Ribulose 5-phosphate. 6-Phospho-D-gluconate + NADP+ <=> D-Ribulose 5-phosphate + CO2 + NADPH + H+ (R01528, EC 1.1.1.44). Catalysed by 6-phosphogluconate dehydrogenase: GND1 (CAALFM_C113860CA). Alternatively: 6-Phospho-D-gluconate + NAD+ <=> D-Ribulose 5-phosphate + CO2 + NADH + H+ (R10221, EC 1.1.1.343). Catalysed by 6-phosphogluconate dehydrogenase: GND1.
Step 4: D-Ribulose 5-phosphate <=> D-Xylulose 5-phosphate (R01529, EC 5.1.3.1). Catalysed by ribulose-phosphate 3-epimerase: CaO19.7108 (CAALFM_C700150WA).
Step 5: From the product of step 3: D-Ribulose 5-phosphate <=> D-Ribose 5-phosphate. D-Ribose 5-phosphate <=> D-Ribulose 5-phosphate (R01056, EC 5.3.1.6). Catalysed by ribose 5-phosphate isomerase A: RKI1 (CAALFM_C301480CA).
Step 6: D-Ribose 5-phosphate + D-Xylulose 5-phosphate <=> Sedoheptulose 7-phosphate + D-Glyceraldehyde 3-phosphate. Sedoheptulose 7-phosphate + D-Glyceraldehyde 3-phosphate <=> D-Ribose 5-phosphate + D-Xylulose 5-phosphate (R01641, EC 2.2.1.1). Catalysed by transketolase: TKL1 (CAALFM_C108320WA).
Step 7: Sedoheptulose 7-phosphate + D-Glyceraldehyde 3-phosphate <=> D-Erythrose 4-phosphate + D-Fructose 6-phosphate (R08575, EC 2.2.1.2). Catalysed by transaldolase: TAL1 (CAALFM_CR03720WA).
Step 8: D-Erythrose 4-phosphate + D-Xylulose 5-phosphate <=> D-Fructose 6-phosphate + D-Glyceraldehyde 3-phosphate. D-Fructose 6-phosphate + D-Glyceraldehyde 3-phosphate <=> D-Erythrose 4-phosphate + D-Xylulose 5-phosphate (R01067, EC 2.2.1.1). Catalysed by transketolase: TKL1.
Step 9: D-Fructose 6-phosphate <=> alpha-D-Glucose 6-phosphate. alpha-D-Glucose 6-phosphate <=> D-Fructose 6-phosphate (R13199, EC 5.3.1.9). Catalysed by glucose-6-phosphate isomerase: PGI1 (CAALFM_CR06340CA).
Step 10: alpha-D-Glucose 6-phosphate <=> beta-D-Glucose 6-phosphate (R02739, EC 5.3.1.9). Catalysed by glucose-6-phosphate isomerase: PGI1.

Glycolysis (Embden-Meyerhof pathway), glucose => pyruvate (module M00001, complete in this genome):
Step 1: alpha-D-Glucose => alpha-D-Glucose 6-phosphate. ATP + alpha-D-Glucose <=> ADP + alpha-D-Glucose 6-phosphate (R01786, EC 2.7.1.1). Catalysed by hexokinase: HXK1 (CAALFM_C604580WA), HXK2 (CAALFM_CR04510WA), GLK1 (CAALFM_CR07150WA), GLK4 (CAALFM_CR07490CA).
Step 2: alpha-D-Glucose 6-phosphate <=> D-Fructose 6-phosphate. Reaction R13199 (PGI1), as in step 9 of module M00004.
Step 3: D-Fructose 6-phosphate => D-Fructose 1,6-bisphosphate. ATP + D-Fructose 6-phosphate <=> ADP + D-Fructose 1,6-bisphosphate (R00756, EC 2.7.1.11). Catalysed by 6-phosphofructokinase 1: PFK1 (CAALFM_C504810WA), PFK2 (CAALFM_C701800CA).
Step 4: D-Fructose 1,6-bisphosphate <=> Glycerone phosphate + D-Glyceraldehyde 3-phosphate (R01068, EC 4.1.2.13). Catalysed by fructose-bisphosphate aldolase, class II: FBA1 (CAALFM_C401750CA).
Step 5: Glycerone phosphate <=> D-Glyceraldehyde 3-phosphate. D-Glyceraldehyde 3-phosphate <=> Glycerone phosphate (R01015, EC 5.3.1.1). Catalysed by triosephosphate isomerase (TIM): TPI1 (CAALFM_C307440WA).
Step 6: D-Glyceraldehyde 3-phosphate <=> 3-Phospho-D-glyceroyl phosphate. D-Glyceraldehyde 3-phosphate + Orthophosphate + NAD+ <=> 3-Phospho-D-glyceroyl phosphate + NADH + H+ (R01061, EC 1.2.1.12). Catalysed by glyceraldehyde 3-phosphate dehydrogenase (phosphorylating): TDH3 (CAALFM_C306870WA).
Step 7: 3-Phospho-D-glyceroyl phosphate <=> 3-Phospho-D-glycerate. ATP + 3-Phospho-D-glycerate <=> ADP + 3-Phospho-D-glyceroyl phosphate (R01512, EC 2.7.2.3). Catalysed by phosphoglycerate kinase: PGK1 (CAALFM_C600750CA).
Step 8: 3-Phospho-D-glycerate <=> 2-Phospho-D-glycerate. 2-Phospho-D-glycerate <=> 3-Phospho-D-glycerate (R01518, EC 5.4.2.11). Catalysed by 2,3-bisphosphoglycerate-dependent phosphoglycerate mutase: GPM2 (CAALFM_C104320WA), GPM1 (CAALFM_C203270WA).
Step 9: 2-Phospho-D-glycerate <=> Phosphoenolpyruvate. 2-Phospho-D-glycerate <=> Phosphoenolpyruvate + H2O (R00658, EC 4.2.1.11). Catalysed by enolase 1/2/3: ENO1 (CAALFM_C108500CA).
Step 10: Phosphoenolpyruvate => Pyruvate. ATP + Pyruvate <=> ADP + Phosphoenolpyruvate (R00200, EC 2.7.1.40). Catalysed by pyruvate kinase: CDC19 (CAALFM_C205460WA).

Citrate cycle (TCA cycle, Krebs cycle) (module M00009, complete in this genome):
Step 1: Acetyl-CoA + Oxaloacetate <=> Citrate. Citrate + CoA <=> Acetyl-CoA + H2O + Oxaloacetate (R00351, EC 2.3.3.1). Catalysed by citrate synthase: CIT1 (CAALFM_CR03500WA).
Step 2: Citrate => Isocitrate. Citrate <=> cis-Aconitate + H2O (R01325, EC 4.2.1.3). Catalysed by aconitate hydratase: ACO1 (CAALFM_CR08210CA). Then: Isocitrate <=> cis-Aconitate + H2O (R01900, EC 4.2.1.3). Catalysed by aconitate hydratase: ACO1. Alternatively: Citrate <=> Isocitrate (R01324, EC 4.2.1.3). Catalysed by aconitate hydratase: ACO1.
Step 3: Isocitrate => 2-Oxoglutarate. Isocitrate + NADP+ <=> Oxalosuccinate + NADPH + H+ (R01899, EC 1.1.1.42). Catalysed by isocitrate dehydrogenase: IDP1 (CAALFM_C205890CA), IDP2 (CAALFM_CR02360WA). Then: Oxalosuccinate <=> 2-Oxoglutarate + CO2 (R00268, EC 1.1.1.42). Catalysed by isocitrate dehydrogenase: IDP1, IDP2. Alternatively: Isocitrate + NADP+ <=> 2-Oxoglutarate + CO2 + NADPH + H+ (R00267, EC 1.1.1.42). Catalysed by isocitrate dehydrogenase: IDP1, IDP2. Alternatively: Isocitrate + NAD+ <=> 2-Oxoglutarate + CO2 + NADH + H+ (R00709, EC 1.1.1.41). Catalysed by isocitrate dehydrogenase (NAD+): IDH1 (CAALFM_C109630WA), IDH2 (CAALFM_C203080WA).
Step 4: 2-Oxoglutarate + Enzyme N6-(lipoyl)lysine => [Dihydrolipoyllysine-residue succinyltransferase] S-succinyldihydrolipoyllysine. 2-Oxoglutarate + Thiamin diphosphate <=> 3-Carboxy-1-hydroxypropyl-ThPP + CO2 (R00621, EC 1.2.4.2). Catalysed by 2-oxoglutarate dehydrogenase E1 component: KGD1 (CAALFM_C300880WA). Then: 3-Carboxy-1-hydroxypropyl-ThPP + Enzyme N6-(lipoyl)lysine <=> [Dihydrolipoyllysine-residue succinyltransferase] S-succinyldihydrolipoyllysine + Thiamin diphosphate (R03316, EC 1.2.4.2). Catalysed by 2-oxoglutarate dehydrogenase E1 component: KGD1. Alternatively: 2-Oxoglutarate + Enzyme N6-(lipoyl)lysine <=> [Dihydrolipoyllysine-residue succinyltransferase] S-succinyldihydrolipoyllysine + CO2 (R01700, EC 1.2.4.2). Catalysed by 2-oxoglutarate dehydrogenase E1 component: KGD1.
Step 5: [Dihydrolipoyllysine-residue succinyltransferase] S-succinyldihydrolipoyllysine => Succinyl-CoA + Enzyme N6-(dihydrolipoyl)lysine. Succinyl-CoA + Enzyme N6-(dihydrolipoyl)lysine <=> CoA + [Dihydrolipoyllysine-residue succinyltransferase] S-succinyldihydrolipoyllysine (R02570, EC 2.3.1.61). Catalysed by 2-oxoglutarate dehydrogenase E2 component (dihydrolipoamide succinyltransferase): KGD2 (CAALFM_CR07420WA).
Step 6: Enzyme N6-(dihydrolipoyl)lysine => Enzyme N6-(lipoyl)lysine. Enzyme N6-(dihydrolipoyl)lysine + NAD+ <=> Enzyme N6-(lipoyl)lysine + NADH + H+ (R07618, EC 1.8.1.4). Catalysed by dihydrolipoyl dehydrogenase: LPD1 (CAALFM_CR07400CA).
Step 7: Succinyl-CoA <=> Succinate. GTP + Succinate + CoA <=> GDP + Orthophosphate + Succinyl-CoA (R00432, EC 6.2.1.4). Catalysed by succinyl-CoA synthetase alpha subunit: LSC1 (CAALFM_C101690CA); succinyl-CoA synthetase beta subunit: LSC2 (CAALFM_CR06760CA). Alternatively: ITP + Succinate + CoA <=> IDP + Orthophosphate + Succinyl-CoA (R00727, EC 6.2.1.4). Catalysed by succinyl-CoA synthetase alpha subunit: LSC1; succinyl-CoA synthetase beta subunit: LSC2.
Step 8: Succinate <=> Fumarate. Quinone + Succinate <=> Hydroquinone + Fumarate (R02164, EC 1.3.5.1). Catalysed by succinate dehydrogenase (ubiquinone) flavoprotein subunit: SDH1 (CAALFM_C105260CA), SDH12 (CAALFM_C406610CA); succinate dehydrogenase (ubiquinone) iron-sulfur subunit: SDH2 (CAALFM_CR05180CA); succinate dehydrogenase (ubiquinone) cytochrome b560 subunit: CaO19.1480 (CAALFM_C201690WA); succinate dehydrogenase (ubiquinone) membrane anchor subunit: CaO19.4468 (CAALFM_C103940WA), SDH4 (CAALFM_C505280CA).
Step 9: Fumarate <=> (S)-Malate. (S)-Malate <=> Fumarate + H2O (R01082, EC 4.2.1.2). Catalysed by fumarate hydratase, class II: FUM12 (CAALFM_C307640CA), FUM11 (CAALFM_CR04530WA).
Step 10: (S)-Malate <=> Oxaloacetate. (S)-Malate + NAD+ <=> Oxaloacetate + NADH + H+ (R00342, EC 1.1.1.37). Catalysed by malate dehydrogenase: MDH1-3 (CAALFM_C210480WA), MDH1-1 (CAALFM_C401900CA), MDH1 (CAALFM_CR00540CA).

Malonate semialdehyde pathway, propanoyl-CoA => acetyl-CoA (module M00013, complete in this genome):
Step 1: Propanoyl-CoA => Propenoyl-CoA. Propanoyl-CoA + Oxygen <=> Propenoyl-CoA + Hydrogen peroxide (R12356, EC 1.3.3.6). Catalysed by acyl-CoA oxidase: PXP2 (CAALFM_C301930WA), POX1-3 (CAALFM_C301960CA), POX1 (CAALFM_C603560WA).
Step 2: Propenoyl-CoA => 3-Hydroxypropionyl-CoA. 3-Hydroxypropionyl-CoA <=> Propenoyl-CoA + H2O (R03045, EC 4.2.1.-). Catalysed by multifunctional beta-oxidation protein: FOX2 (CAALFM_C300810CA).
Step 3: 3-Hydroxypropionyl-CoA => 3-Hydroxypropanoate. 3-Hydroxypropanoate + CoA <=> 3-Hydroxypropionyl-CoA + H2O (R03158, EC 3.1.2.4). Catalysed by 3-hydroxyisobutyryl-CoA hydrolase: EHD3 (CAALFM_C103320CA).
Step 4: 3-Hydroxypropanoate => 3-Oxopropanoate. 3-Hydroxypropanoate + NAD+ <=> 3-Oxopropanoate + NADH + H+ (R01608, EC 1.1.1.59). Catalysed by 3-hydroxyisobutyrate/3-hydroxypropionate dehydrogenase: HPD1 (CAALFM_C602890CA).
Step 5: 3-Oxopropanoate => Acetyl-CoA. 3-Oxopropanoate + CoA + NAD+ <=> Acetyl-CoA + CO2 + NADH + H+ (R00705, EC 1.2.1.18, 1.2.1.27). Catalysed by malonate-semialdehyde dehydrogenase (acetylating) / methylmalonate-semialdehyde dehydrogenase: ALD6 (CAALFM_C405130CA). Alternatively: 3-Oxopropanoate + CoA + NADP+ <=> Acetyl-CoA + CO2 + NADPH + H+ (R00706, EC 1.2.1.18). Catalysed by malonate-semialdehyde dehydrogenase (acetylating) / methylmalonate-semialdehyde dehydrogenase: ALD6.

Glyoxylate cycle (module M00012, complete in this genome):
Step 1: Acetyl-CoA + Oxaloacetate <=> Citrate. Reaction R00351 (CIT1), as in step 1 of module M00009.
Step 2: Citrate => cis-Aconitate. Reaction R01325 (ACO1), as in step 2 of module M00009.
Step 3: cis-Aconitate => Isocitrate. Reaction R01900 (ACO1), as in step 2 of module M00009.
Step 4: Isocitrate => Glyoxylate. Isocitrate <=> Succinate + Glyoxylate (R00479, EC 4.1.3.1). Catalysed by isocitrate/methylisocitrate lyase: ICL1 (CAALFM_C104500WA).
Step 5: Acetyl-CoA + Glyoxylate <=> (S)-Malate. (S)-Malate + CoA <=> Acetyl-CoA + H2O + Glyoxylate (R00472, EC 2.3.3.9). Catalysed by malate synthase: MLS1 (CAALFM_C109690WA).
Step 6: (S)-Malate <=> Oxaloacetate. Reaction R00342 (MDH1-3, MDH1-1, MDH1), as in step 10 of module M00009.

Glycine cleavage system (module M00621, complete in this genome):
Step 1: Glycine + Lipoylprotein <=> [Protein]-S8-aminomethyldihydrolipoyllysine + CO2 (R03425, EC 1.4.4.2). Catalysed by glycine cleavage system P protein (glycine dehydrogenase): GCV2 (CAALFM_C108400CA).
Step 2: [Protein]-S8-aminomethyldihydrolipoyllysine + Tetrahydrofolate <=> Dihydrolipoylprotein + 5,10-Methylenetetrahydrofolate + Ammonia (R04125, EC 2.1.2.10). Catalysed by glycine cleavage system T protein (aminomethyltransferase): GCV1 (CAALFM_C602500CA).
Step 3: Dihydrolipoylprotein => Lipoylprotein. Dihydrolipoylprotein + NAD+ <=> Lipoylprotein + NADH + H+ (R03815, EC 1.8.1.4). Catalysed by dihydrolipoyl dehydrogenase: LPD1.
Step 4: From the substrate of step 2: Glycine + Tetrahydrofolate => Ammonia + 5,10-Methylenetetrahydrofolate. Glycine + Tetrahydrofolate + NAD+ <=> 5,10-Methylenetetrahydrofolate + Ammonia + CO2 + NADH + H+ (R01221, EC 1.4.1.27). Catalysed by glycine cleavage system P protein (glycine dehydrogenase): GCV2; dihydrolipoyl dehydrogenase: LPD1; glycine cleavage system T protein (aminomethyltransferase): GCV1; glycine cleavage system H protein: GCV3 (CAALFM_C113680CA).

Serine biosynthesis, glycerate-3P => serine (module M00020, complete in this genome):
Step 1: 3-Phospho-D-glycerate => 3-Phosphonooxypyruvate. 3-Phospho-D-glycerate + NAD+ <=> 3-Phosphonooxypyruvate + NADH + H+ (R01513, EC 1.1.1.95). Catalysed by D-3-phosphoglycerate dehydrogenase / 2-oxoglutarate reductase: SER33 (CAALFM_C112030WA).
Step 2: 3-Phosphonooxypyruvate => O-Phospho-L-serine. O-Phospho-L-serine + 2-Oxoglutarate <=> 3-Phosphonooxypyruvate + L-Glutamate (R04173, EC 2.6.1.52). Catalysed by phosphoserine aminotransferase: SER1 (CAALFM_C206210CA).
Step 3: O-Phospho-L-serine => L-Serine. O-Phospho-L-serine + H2O <=> L-Serine + Orthophosphate (R00582, EC 3.1.3.3). Catalysed by phosphoserine phosphatase: SER2 (CAALFM_C202690WA).

Reductive pentose phosphate cycle (Calvin cycle) (module M00165, partly present):
Step 1: CO2 + D-Ribulose 1,5-bisphosphate => 3-Phospho-D-glycerate. Reaction R00024. No gene is listed for this step.
Step 2: 3-Phospho-D-glycerate <=> 3-Phospho-D-glyceroyl phosphate. Reaction R01512 (PGK1), as in step 7 of module M00001.
Step 3: 3-Phospho-D-glyceroyl phosphate <=> D-Glyceraldehyde 3-phosphate. Reaction R01061 (TDH3), as in step 6 of module M00001.
Step 4: D-Glyceraldehyde 3-phosphate <=> Glycerone phosphate. Reaction R01015 (TPI1), as in step 5 of module M00001.
Step 5: D-Glyceraldehyde 3-phosphate + Glycerone phosphate <=> D-Fructose 1,6-bisphosphate. Reaction R01068 (FBA1), as in step 4 of module M00001.
Step 6: D-Fructose 1,6-bisphosphate => D-Fructose 6-phosphate. D-Fructose 1,6-bisphosphate + H2O <=> D-Fructose 6-phosphate + Orthophosphate (R00762, EC 3.1.3.11). Catalysed by fructose-1,6-bisphosphatase I: FBP1 (CAALFM_C307830WA).
Step 7: D-Fructose 6-phosphate + D-Glyceraldehyde 3-phosphate <=> D-Erythrose 4-phosphate + D-Xylulose 5-phosphate. Reaction R01067 (TKL1), as in step 8 of module M00004.
Step 8: D-Erythrose 4-phosphate + Glycerone phosphate => Sedoheptulose 1,7-bisphosphate. Sedoheptulose 1,7-bisphosphate <=> Glycerone phosphate + D-Erythrose 4-phosphate (R01829, EC 4.1.2.13). Catalysed by fructose-bisphosphate aldolase, class II: FBA1.
Step 9: From the product of step 7: D-Erythrose 4-phosphate + D-Fructose 6-phosphate <=> Sedoheptulose 7-phosphate + D-Glyceraldehyde 3-phosphate. Reaction R08575 (TAL1), as in step 7 of module M00004.
Step 10: From the product of step 8: Sedoheptulose 1,7-bisphosphate => Sedoheptulose 7-phosphate. Reaction R01845. No gene is listed for this step.
Step 11: Sedoheptulose 7-phosphate + D-Glyceraldehyde 3-phosphate <=> D-Ribose 5-phosphate + D-Xylulose 5-phosphate. Reaction R01641 (TKL1), as in step 6 of module M00004.
Step 12: D-Ribose 5-phosphate <=> D-Ribulose 5-phosphate. Reaction R01056 (RKI1), as in step 5 of module M00004.
Step 13: From the product of step 11: D-Xylulose 5-phosphate <=> D-Ribulose 5-phosphate. Reaction R01529 (CaO19.7108), as in step 4 of module M00004.
Step 14: D-Ribulose 5-phosphate => D-Ribulose 1,5-bisphosphate. Reaction R01523. No gene is listed for this step.

C4-dicarboxylic acid cycle, NAD - malic enzyme type (module M00171, partly present):
Step 1: Phosphoenolpyruvate => Oxaloacetate. Reaction R00345. No gene is listed for this step.
Step 2: Oxaloacetate <=> L-Aspartate. L-Aspartate + 2-Oxoglutarate <=> Oxaloacetate + L-Glutamate (R00355, EC 2.6.1.1). Catalysed by aspartate aminotransferase, cytoplasmic: AAT22 (CAALFM_C401200CA), AAT21 (CAALFM_CR07620WA); aspartate aminotransferase, mitochondrial: AAT1 (CAALFM_C205250CA).
Step 3: L-Aspartate <=> Oxaloacetate. Reaction R00355 (AAT22, AAT21, AAT1), as in step 2 of module M00171.
Step 4: Oxaloacetate <=> (S)-Malate. Reaction R00342 (MDH1-3, MDH1-1, MDH1), as in step 10 of module M00009.
Step 5: (S)-Malate <=> Pyruvate. (S)-Malate + NAD+ <=> Pyruvate + CO2 + NADH + H+ (R00214, EC 1.1.1.38). Catalysed by malate dehydrogenase (oxaloacetate-decarboxylating): MAE1 (CAALFM_C601670WA).
Step 6: Pyruvate <=> L-Alanine. L-Alanine + 2-Oxoglutarate <=> Pyruvate + L-Glutamate (R00258, EC 2.6.1.2). Catalysed by alanine transaminase: ALT1 (CAALFM_C303480CA).
Step 7: L-Alanine <=> Pyruvate. Reaction R00258 (ALT1), as in step 6 of module M00171.
Step 8: Pyruvate => Phosphoenolpyruvate. Reaction R00206. No gene is listed for this step.

Further reactions:
Acetoacetyl-CoA <=> Acetyl-CoA. 2 Acetyl-CoA <=> CoA + Acetoacetyl-CoA (R00238, EC 2.3.1.9). Catalysed by acetyl-CoA C-acetyltransferase: ERG10 (CAALFM_C204310WA).
Pyruvate => Oxaloacetate. ATP + Pyruvate + HCO3- <=> ADP + Orthophosphate + Oxaloacetate (R00344, EC 6.4.1.1). Catalysed by pyruvate carboxylase: PYC2 (CAALFM_C403940CA).
Hydrogen peroxide => Oxygen. 2 Hydrogen peroxide <=> Oxygen + 2 H2O (R00009, EC 1.11.1.6). Catalysed by catalase: CAT1 (CAALFM_C106810WA).
Glycine => L-Serine. 5,10-Methylenetetrahydrofolate + Glycine + H2O <=> Tetrahydrofolate + L-Serine (R00945, EC 2.1.2.1). Catalysed by glycine hydroxymethyltransferase: SHM2 (CAALFM_C603760CA), SHM1 (CAALFM_C703330CA).
D-Glycerate => 3-Phospho-D-glycerate. ATP + D-Glycerate <=> ADP + 3-Phospho-D-glycerate (R01514, EC 2.7.1.31). Catalysed by D-glycerate 3-kinase: CaO19.7345 (CAALFM_CR09500CA).
Acetate => Acetyl-CoA. ATP + Acetate + CoA <=> AMP + Diphosphate + Acetyl-CoA (R00235, EC 6.2.1.1). Catalysed by acetyl-CoA synthetase: ACS2 (CAALFM_C104290CA), ACS1 (CAALFM_C210350CA).
Glycerone => Glycerone phosphate. ATP + Glycerone <=> ADP + Glycerone phosphate (R01011, EC 2.7.1.29). Catalysed by triose/dihydroxyacetone kinase / FAD-AMP lyase (cyclizing): DAK2 (CAALFM_C109190CA).
Oxaloacetate => Phosphoenolpyruvate. ATP + Oxaloacetate <=> ADP + Phosphoenolpyruvate + CO2 (R00341, EC 4.1.1.49). Catalysed by phosphoenolpyruvate carboxykinase (ATP): PCK1 (CAALFM_CR00200WA).
O-Acetyl-L-serine + Hydrogen sulfide => L-Cysteine. O-Acetyl-L-serine + Hydrogen sulfide <=> L-Cysteine + Acetate (R00897, EC 2.5.1.47). Catalysed by cysteine synthase: CaO19.5574 (CAALFM_C602960WA), CaO19.7152 (CAALFM_C704210CA); O-acetylhomoserine/O-acetylserine sulfhydrylase: MET15 (CAALFM_C400200CA).
D-Ribose 5-phosphate <=> 5-Phospho-alpha-D-ribose 1-diphosphate. ATP + D-Ribose 5-phosphate <=> AMP + 5-Phospho-alpha-D-ribose 1-diphosphate (R01049, EC 2.7.6.1). Catalysed by ribose-phosphate pyrophosphokinase: PRS1 (CAALFM_C202510WA), PRS5 (CAALFM_C207890WA), CaO19.4611 (CAALFM_C401820CA), CaO19.969 (CAALFM_C500260WA).
Pyruvate => Acetyl-CoA. Pyruvate + CoA + NAD+ <=> Acetyl-CoA + CO2 + NADH + H+ (R00209, EC 1.2.1.104). Catalysed by pyruvate dehydrogenase E1 component subunit alpha: PDA1 (CAALFM_C407110CA); pyruvate dehydrogenase E1 component subunit beta: PDB1 (CAALFM_C404150CA); dihydrolipoyl dehydrogenase: LPD1; pyruvate dehydrogenase E2 component (dihydrolipoyllysine-residue acetyltransferase): LAT1 (CAALFM_C701640WA).
Butanoyl-CoA => Crotonoyl-CoA. Butanoyl-CoA + FAD <=> FADH2 + Crotonoyl-CoA (R01175, EC 1.3.3.6). Catalysed by acyl-CoA oxidase: PXP2, POX1-3, POX1.
2-Oxoglutarate => Succinyl-CoA. 2-Oxoglutarate + CoA + NAD+ <=> Succinyl-CoA + CO2 + NADH + H+ (R08549, EC 1.2.1.105). Catalysed by 2-oxoglutarate dehydrogenase E1 component: KGD1; dihydrolipoyl dehydrogenase: LPD1; 2-oxoglutarate dehydrogenase E2 component (dihydrolipoamide succinyltransferase): KGD2.
alpha-D-Glucose 6-phosphate <=> beta-D-Fructose 6-phosphate (R02740, EC 5.3.1.9). Catalysed by glucose-6-phosphate isomerase: PGI1.
L-Serine => Ammonia + Pyruvate. L-Serine <=> Pyruvate + Ammonia (R00220, EC 4.3.1.17, 4.3.1.19). Catalysed by threonine dehydratase: ILV1 (CAALFM_C206190WA); L-serine/L-threonine ammonia-lyase: CHA1 (CAALFM_C201270WA), CaO19.7404 (CAALFM_C306280WA).
Formate => CO2. Formate + NAD+ <=> H+ + CO2 + NADH (R00519, EC 1.17.1.9). Catalysed by formate dehydrogenase: CaO19.1774 (CAALFM_C210070WA), CaO19.1117 (CAALFM_C503770CA), FDH1 (CAALFM_CR05170CA).
D-Gluconic acid => 6-Phospho-D-gluconate. ATP + D-Gluconic acid <=> ADP + 6-Phospho-D-gluconate (R01737, EC 2.7.1.12). Catalysed by gluconokinase: CaO19.4520 (CAALFM_C204340CA).
Formaldehyde => Formate. S-Formylglutathione + H2O <=> Formate + Glutathione (R00527, EC 3.1.2.12). Catalysed by S-formylglutathione hydrolase: CaO19.6596 (CAALFM_CR09670CA).
Formaldehyde => Formate. S-(Hydroxymethyl)glutathione + NAD+ <=> S-Formylglutathione + NADH + H+ (R06983, EC 1.1.1.284). Catalysed by S-(hydroxymethyl)glutathione dehydrogenase / alcohol dehydrogenase: FDH3 (CAALFM_CR10250CA).
Formamide => Formate + Ammonia. Formamide + H2O <=> Formate + Ammonia (R00524, EC 3.5.1.49). Catalysed by formamidase: CaO19.1641 (CAALFM_C302060WA).

Modules complete in this genome:
Serine biosynthesis, glycerate-3P => serine (M00020)
Citrate cycle, first carbon oxidation, oxaloacetate => 2-oxoglutarate (M00010)
Citrate cycle, second carbon oxidation, 2-oxoglutarate => oxaloacetate (M00011)
Glyoxylate cycle (M00012)
Glycolysis, core module involving three-carbon compounds (M00002)
Pentose phosphate pathway (Pentose phosphate cycle) (M00004)
PRPP biosynthesis, ribose-5P => PRPP (M00005)
Pentose phosphate pathway, oxidative phase, glucose-6P => ribulose-5P (M00006)
Glycolysis (Embden-Meyerhof pathway), glucose => pyruvate (M00001)
Pentose phosphate pathway, non-oxidative phase, fructose-6P => ribose-5P (M00007)
Citrate cycle (TCA cycle, Krebs cycle) (M00009)
Malonate semialdehyde pathway, propanoyl-CoA => acetyl-CoA (M00013)
Glycine cleavage system (M00621)
Pyruvate oxidation, pyruvate => acetyl-CoA (M00307)
